A KEGG organism pathway
Organism: Staphylococcus aureus subsp. aureus LGA251 (MRSA) (Prokaryotes > Bacteria > Bacilli > Staphylococcus)
Derived from the reference map by orthology, which does not show that the pathway is active here.

[Reactions]
L-Tyrosine => L-Tyrosyl-tRNA(Tyr). ATP + L-Tyrosine + tRNA(Tyr) <=> AMP + Diphosphate + L-Tyrosyl-tRNA(Tyr) (R02918, EC 6.1.1.1). Catalysed by tyrosyl-tRNA synthetase: tyrS (SARLGA251_16190).
L-Alanine => L-Alanyl-tRNA. ATP + L-Alanine + tRNA(Ala) <=> AMP + Diphosphate + L-Alanyl-tRNA (R03038, EC 6.1.1.7). Catalysed by alanyl-tRNA synthetase: alaS (SARLGA251_15210).
L-Arginine => L-Arginyl-tRNA(Arg). ATP + L-Arginine + tRNA(Arg) <=> AMP + Diphosphate + L-Arginyl-tRNA(Arg) (R03646, EC 6.1.1.19). Catalysed by arginyl-tRNA synthetase: argS (SARLGA251_05430).
L-Asparagine => L-Asparaginyl-tRNA(Asn). ATP + L-Asparagine + tRNA(Asn) <=> AMP + Diphosphate + L-Asparaginyl-tRNA(Asn) (R03648, EC 6.1.1.22). Catalysed by asparaginyl-tRNA synthetase: asnS (SARLGA251_13680).
L-Asparaginyl-tRNA(Asn) => L-Aspartyl-tRNA(Asn). L-Asparaginyl-tRNA(Asn) + L-Glutamate + Orthophosphate + ADP <=> L-Aspartyl-tRNA(Asn) + L-Glutamine + ATP + H2O (R04212, EC 6.3.5.6). Catalysed by aspartyl-tRNA(Asn)/glutamyl-tRNA(Gln) amidotransferase subunit A: gatA (SARLGA251_17830); aspartyl-tRNA(Asn)/glutamyl-tRNA(Gln) amidotransferase subunit B: gatB (SARLGA251_17820); aspartyl-tRNA(Asn)/glutamyl-tRNA(Gln) amidotransferase subunit C: gatC (SARLGA251_17840).
L-Cysteine => L-Cysteinyl-tRNA(Cys). ATP + L-Cysteine + tRNA(Cys) <=> AMP + Diphosphate + L-Cysteinyl-tRNA(Cys) (R03650, EC 6.1.1.16). Catalysed by cysteinyl-tRNA synthetase: cysS (SARLGA251_04650).
L-Glutamate => L-Glutamyl-tRNA(Gln). ATP + L-Glutamate + tRNA(Gln) <=> AMP + Diphosphate + L-Glutamyl-tRNA(Gln) (R03651, EC 6.1.1.24). Catalysed by nondiscriminating glutamyl-tRNA synthetase: gltX (SARLGA251_04630).
Glutaminyl-tRNA => L-Glutamyl-tRNA(Gln). Glutaminyl-tRNA + L-Glutamate + Orthophosphate + ADP <=> L-Glutamyl-tRNA(Gln) + L-Glutamine + ATP + H2O (R03905, EC 6.3.5.7). Catalysed by aspartyl-tRNA(Asn)/glutamyl-tRNA(Gln) amidotransferase subunit A: gatA; aspartyl-tRNA(Asn)/glutamyl-tRNA(Gln) amidotransferase subunit B: gatB; aspartyl-tRNA(Asn)/glutamyl-tRNA(Gln) amidotransferase subunit C: gatC.
Glycine => Glycyl-tRNA(Gly). ATP + Glycine + tRNA(Gly) <=> AMP + Diphosphate + Glycyl-tRNA(Gly) (R03654, EC 6.1.1.14). Catalysed by glycyl-tRNA synthetase: SARLGA251_14710.
L-Histidine => L-Histidyl-tRNA(His). ATP + L-Histidine + tRNA(His) <=> AMP + Diphosphate + L-Histidyl-tRNA(His) (R03655, EC 6.1.1.21). Catalysed by histidyl-tRNA synthetase: hisS (SARLGA251_15330).
L-Isoleucine => L-Isoleucyl-tRNA(Ile). ATP + L-Isoleucine + tRNA(Ile) <=> AMP + Diphosphate + L-Isoleucyl-tRNA(Ile) (R03656, EC 6.1.1.5). Catalysed by isoleucyl-tRNA synthetase: ileS (SARLGA251_11040).
L-Leucine => L-Leucyl-tRNA. ATP + L-Leucine + tRNA(Leu) <=> AMP + Diphosphate + L-Leucyl-tRNA (R03657, EC 6.1.1.4). Catalysed by leucyl-tRNA synthetase: leuS (SARLGA251_16480).
L-Lysine => L-Lysyl-tRNA. ATP + L-Lysine + tRNA(Lys) <=> AMP + Diphosphate + L-Lysyl-tRNA (R03658, EC 6.1.1.6). Catalysed by lysyl-tRNA synthetase, class II: lysS (SARLGA251_04510).
L-Methionine => L-Methionyl-tRNA. ATP + L-Methionine + tRNA(Met) <=> AMP + Diphosphate + L-Methionyl-tRNA (R03659, EC 6.1.1.10). Catalysed by methionyl-tRNA synthetase: metG (SARLGA251_04240).
L-Methionyl-tRNA + 10-Formyltetrahydrofolate <=> Tetrahydrofolate + N-Formylmethionyl-tRNA (R03940, EC 2.1.2.9). Catalysed by methionyl-tRNA formyltransferase: SARLGA251_11270.
L-Phenylalanine => L-Phenylalanyl-tRNA(Phe). ATP + L-Phenylalanine + tRNA(Phe) <=> AMP + Diphosphate + L-Phenylalanyl-tRNA(Phe) (R03660, EC 6.1.1.20). Catalysed by phenylalanyl-tRNA synthetase alpha chain: pheS (SARLGA251_10500); phenylalanyl-tRNA synthetase beta chain: pheT (SARLGA251_10510).
L-Proline => L-Prolyl-tRNA(Pro). ATP + L-Proline + tRNA(Pro) <=> AMP + Diphosphate + L-Prolyl-tRNA(Pro) (R03661, EC 6.1.1.15). Catalysed by prolyl-tRNA synthetase: proS (SARLGA251_11740).
L-Serine => L-Seryl-tRNA(Ser). ATP + L-Serine + tRNA(Ser) <=> AMP + Diphosphate + L-Seryl-tRNA(Ser) (R03662, EC 6.1.1.11). Catalysed by seryl-tRNA synthetase: serS (SARLGA251_00090).
L-Threonine => L-Threonyl-tRNA(Thr). ATP + L-Threonine + tRNA(Thr) <=> AMP + Diphosphate + L-Threonyl-tRNA(Thr) (R03663, EC 6.1.1.3). Catalysed by threonyl-tRNA synthetase: thrS (SARLGA251_15750).
L-Tryptophan => L-Tryptophanyl-tRNA(Trp). ATP + L-Tryptophan + tRNA(Trp) <=> AMP + Diphosphate + L-Tryptophanyl-tRNA(Trp) (R03664, EC 6.1.1.2). Catalysed by tryptophanyl-tRNA synthetase: trpS (SARLGA251_09120).
L-Valine => L-Valyl-tRNA(Val). ATP + L-Valine + tRNA(Val) <=> AMP + Diphosphate + L-Valyl-tRNA(Val) (R03665, EC 6.1.1.9). Catalysed by valyl-tRNA synthetase: valS (SARLGA251_15570).
L-Aspartate => L-Aspartyl-tRNA(Asp). tRNA(Asp) + L-Aspartate + ATP <=> L-Aspartyl-tRNA(Asp) + Diphosphate + AMP (R05577, EC 6.1.1.12). Catalysed by aspartyl-tRNA synthetase: aspS (SARLGA251_15320).
L-Glutamate => L-Glutamyl-tRNA(Glu). tRNA(Glu) + L-Glutamate + ATP <=> L-Glutamyl-tRNA(Glu) + Diphosphate + AMP (R05578, EC 6.1.1.24). Catalysed by nondiscriminating glutamyl-tRNA synthetase: gltX.
L-Serine => L-Seryl-tRNA(Sec). ATP + L-Serine + tRNA(Sec) <=> AMP + Diphosphate + L-Seryl-tRNA(Sec) (R08218, EC 6.1.1.11). Catalysed by seryl-tRNA synthetase: serS.

[Other genes on the map]
tRNA_13: tRNA_13 [K14218]
tRNA_18: tRNA_18 [K14218]
tRNA_50: tRNA_50 [K14218]
tRNA_17: tRNA_17 [K14219]
tRNA_20: tRNA_20 [K14219]
tRNA_3: tRNA_3 [K14219]
tRNA_47: tRNA_47 [K14219]
tRNA_30: tRNA_30 [K14220]
tRNA_33: tRNA_33 [K14220]
tRNA_4: tRNA_4 [K14220]
tRNA_41: tRNA_41 [K14221]
tRNA_42: tRNA_42 [K14221]
tRNA_58: tRNA_58 [K14221]
tRNA_6: tRNA_6 [K14221]
tRNA_22: tRNA_22 [K14222]
tRNA_23: tRNA_23 [K14223]
tRNA_57: tRNA_57 [K14223]
tRNA_32: tRNA_32 [K14224]
tRNA_59: tRNA_59 [K14224]
tRNA_9: tRNA_9 [K14224]
tRNA_15: tRNA_15 [K14225]
tRNA_25: tRNA_25 [K14225]
tRNA_26: tRNA_26 [K14225]
tRNA_29: tRNA_29 [K14225]
tRNA_35: tRNA_35 [K14225]
tRNA_43: tRNA_43 [K14225]
tRNA_5: tRNA_5 [K14225]
tRNA_10: tRNA_10 [K14226]
tRNA_24: tRNA_24 [K14226]
tRNA_12: tRNA_12 [K14227]
tRNA_21: tRNA_21 [K14227]
tRNA_19: tRNA_19 [K14228]
tRNA_28: tRNA_28 [K14228]
tRNA_36: tRNA_36 [K14228]
tRNA_52: tRNA_52 [K14228]
tRNA_55: tRNA_55 [K14228]
tRNA_14: tRNA_14 [K14229]
tRNA_37: tRNA_37 [K14229]
tRNA_56: tRNA_56 [K14229]
tRNA_40: tRNA_40 [K14230]
tRNA_48: tRNA_48 [K14230]
tRNA_49: tRNA_49 [K14230]
tRNA_8: tRNA_8 [K14230]
tRNA_46: tRNA_46 [K14231]
tRNA_7: tRNA_7 [K14231]
tRNA_16: tRNA_16 [K14232]
tRNA_44: tRNA_44 [K14232]
tRNA_11: tRNA_11 [K14233]
tRNA_34: tRNA_34 [K14233]
tRNA_53: tRNA_53 [K14233]
tRNA_54: tRNA_54 [K14233]
tRNA_60: tRNA_60 [K14233]
tRNA_1: tRNA_1 [K14234]
tRNA_38: tRNA_38 [K14234]
tRNA_39: tRNA_39 [K14234]
tRNA_27: tRNA_27 [K14235]
tRNA_51: tRNA_51 [K14236]
tRNA_2: tRNA_2 [K14237]
tRNA_31: tRNA_31 [K14237]
tRNA_45: tRNA_45 [K14237]

This pathway is Aminoacyl-tRNA biosynthesis - Staphylococcus aureus subsp. aureus LGA251 (MRSA).
KEGG pathway suf00970
Class: Genetic Information Processing > Translation
